AGORA2 Bacteroides xylanisolvens XB1A: Inositol phosphate metabolism
Organism: Bacteroides xylanisolvens XB1A
5 reactions and 5 genes.

- 1D-myo-inositol 1-phosphate(2-) <-> D-Glucose 6-phosphate in the cytosol. Myo-inositol-1-phosphate isomerase (EC 5.5.1.4), encoded by 657309.4.peg.3527. MetaNetX MNXR69445.
- H2O + 1D-myo-inositol 1-phosphate(2-) -> myo-inositol + phosphate in the cytosol. Myo-Inositol 1-Phosphatase (EC 3.1.3.25), encoded by 657309.4.peg.725. Rhea 27673; KEGG R01185; MetaNetX MNXR101570.
- myo-inositol + NAD+ -> 2-Inosose + H+ + NADH in the cytosol. inositol 2 dehydrogenase (EC 1.1.1.18), encoded by 657309.4.peg.1689 or (657309.4.peg.4704 and 657309.4.peg.4705). MetaNetX MNXR3109.
- H2O + 1D-myo-inositol 3-phosphate(2-) -> myo-inositol + phosphate in the cytosol. Myo-Inositol 3-Phosphatase (EC 3.1.3.25), encoded by 657309.4.peg.725. Rhea 30742; KEGG R01187; MetaNetX MNXR101574.
- H2O + 1D-myo-inositol 4-phosphate(2-) -> myo-inositol + phosphate in the cytosol. Myo-Inositol 4-Phosphatase (EC 3.1.3.25), encoded by 657309.4.peg.725. Rhea 30738; KEGG R01186; MetaNetX MNXR101579.